output_orthofinder_from_HS (PaulineGHG/aucomana): flavin biosynthesis III (fungi)
Organism: an organism or community that the file does not name
7 reactions and 6 genes.

- D-ribulose 5-phosphate → H+ + formate + 1-deoxy-L-glycero-tetrulose 4-phosphate in the cytosol. 3,4-dihydroxy-2-butanone 4-phosphate synthase, encoded by LF82_1878.
- 5-amino-6-(D-ribitylamino)uracil + 1-deoxy-L-glycero-tetrulose 4-phosphate → H+ + 6,7-dimethyl-8-(1-D-ribityl)lumazine + phosphate + 2 H2O in the cytosol. 6,7-dimethyl-8-ribityllumazine synthase, encoded by LF82_1881.
- H+ + 2 6,7-dimethyl-8-(1-D-ribityl)lumazine → 5-amino-6-(D-ribitylamino)uracil + riboflavin in the cytosol. riboflavin synthase, alpha subunit, encoded by LF82_1879.
- riboflavin + ATP → FMN + ADP + H+ in the cytosol. riboflavin biosynthesis protein RibF, encoded by LF82_1882.
- FMN + H+ + ATP ⇌ FAD + diphosphate in the cytosol. riboflavin biosynthesis protein RibF, encoded by LF82_1882.
- 3 H2O + GTP → 2 H+ + diphosphate + 2,5-diamino-6-(5-phospho-D-ribosylamino)pyrimidin-4(3H)-one + formate in the cytosol. GTP cyclohydrolase II, encoded by LF82_1877.
- H+ + 2,5-diamino-6-(5-phospho-D-ribitylamino)pyrimidin-4(3H)-one + H2O → 5-amino-6-(5-phospho-D-ribitylamino)uracil + ammonium in the cytosol. 2,5-diamino-6-(5-phosphoribitylamino)pyrimidin-4(3H)-one deaminase, encoded by LF82_1880.